Organism: Rattus norvegicus
Category: Metabolite Pathway / Metabolic

Reactions and transport:
1. NADH + Dihydroxyacetone phosphate + Hydrogen Ion => NAD + Glycerol 3-phosphate; enzyme: Glycerol-3-phosphate dehydrogenase [NAD(+)], cytoplasmic (Gpd1l)
2. Palmityl-CoA + Glycerol 3-phosphate => Coenzyme A + LPA(16:0/0:0); enzyme: Glycerol-3-phosphate acyltransferase 2, mitochondrial (Gpat2)
3. Transport: LPA(16:0/0:0) [Mitochondrial Outer Membrane] => LPA(16:0/0:0) [Endoplasmic Reticulum Membrane]
4. LPA(16:0/0:0) + gamma-Linolenoyl-CoA => Coenzyme A + PA(16:0/18:3(6Z,9Z,12Z)); enzyme: 1-acylglycerol-3-phosphate O-acyltransferase 1
5. PA(16:0/18:3(6Z,9Z,12Z)) + Water => DG(16:0/18:3(6Z,9Z,12Z)/0:0) + Phosphate; enzyme: Lipin 2
6. DG(16:0/18:3(6Z,9Z,12Z)/0:0) + Dihomo-gamma-Linolenoyl-CoA => TG(16:0/18:3(6Z,9Z,12Z)/20:3(8Z,11Z,14Z)) + Coenzyme A; enzyme: Diacylglycerol O-acyltransferase (Dgat1)

Linked pathways:
Glycolysis via Dihydroxyacetone phosphate

Proteins:
Glycerol-3-phosphate dehydrogenase [NAD(+)] (Gpd1l, D3ZAP9); Glycerol-3-phosphate acyltransferase 2, mitochondrial (Gpat2, D3ZI76); 1-acylglycerol-3-phosphate O-acyltransferase 1; Lipin 2; Diacylglycerol O-acyltransferase 1 (Dgat1, Q9ERM3)

Metabolites:
Coenzyme A; DG(16:0/18:3(6Z,9Z,12Z)/0:0); Dihomo-gamma-Linolenoyl-CoA; Dihydroxyacetone phosphate; Glycerol 3-phosphate; Hydrogen Ion; LPA(16:0/0:0); NAD; NADH; PA(16:0/18:3(6Z,9Z,12Z)); Palmityl-CoA; Phosphate; TG(16:0/18:3(6Z,9Z,12Z)/20:3(8Z,11Z,14Z)); Water; gamma-Linolenoyl-CoA

Description:
A triglyceride (TG, triacylglycerol, TAG, or triacylglyceride) is an ester derived from glycerol and three fatty acids. Triglycerides are the main constituents of body fat in humans and other animals, as well as vegetable fat. They are also present in the blood to enable the bidirectional transference of adipose fat and blood glucose from the liver, and are a major component of human skin oils (Wikipedia). De novo biosynthesis of triglycerides is also known as the phosphatidic acid pathway, and it is mainly associated with the liver and adipose tissue. All membrane-localized enzymes are coloured dark green in the image. First, dihydroxyacetone phosphate (or glycerone phosphate) from glycolysis is used by the cytosolic enzyme glycerol-3-phosphate dehydrogenase [NAD(+)] to synthesize sn-glycerol 3-phosphate. Second, the mitochondrial outer membrane enzyme glycerol-3-phosphate acyltransferase esterifies an acyl-group to the sn-1 position of sn-glycerol 3-phosphate to form 1-acyl-sn-glycerol 3-phosphate (lysophosphatidic acid or LPA). The next three steps are localized to the endoplasmic reticulum membrane. The enzyme 1-acyl-sn-glycerol-3-phosphate acyltransferase converts LPA into phosphatidic acid (1,2-diacyl-sn-glycerol 3-phosphate) by esterifying an acyl-group to the sn-2 position of the glycerol backbone. Next, magnesium-dependent phosphatidate phosphatase catalyzes the conversion of phosphatidic acid into diacylglycerol. Last, the enzyme diacylglycerol O-acyltransferase synthesizes triacylglycerol from diacylglycerol and a fatty acyl-CoA.

References:
PMID 15057822, PMID 22673903

Pathway: De Novo Triacylglycerol Biosynthesis TG(16:0/18:3(6Z,9Z,12Z)/20:3(8Z,11Z,14Z)) (SMP0089282, PW090302)